EMBL GEMs Anaerobacillus macyae DSM 16346: Exchange and demand reactions
Organism: Anaerobacillus macyae DSM 16346
180 reactions.

Boundary reactions, extracellular space, both ways: (S)-Propane-1,2-diol; D-Glucose; H2O; 2-Dehydro-D-gluconate; H+; 2-Phosphoglycolate; L-Leucine; 3'-AMP; 3'-cmp; 3'-GMP; 3 Hydroxyphenylacetic acid; 3-Methylbutanoic acid; L-alanine-D-glutamate-meso-2,6-diaminoheptanedioate; 3'-UMP; 4-Hydroxybenzaldehyde; 4-Hydroxybenzoate; L-Alanine; Chloride; Dextrin; L-Arabinose; L Arabinitol; Acetoacetate; Acetaldehyde; N-Acetyl-D-glucosamine; Acetate; Choline; Phosphate; Riboflavin; Adenosine; Ammonium; Agmatine; L-Malate; D-Alanyl-D-alanine; L-Cysteine; D-Alanine; Glycine; L-Threonine; L-Arginine; Allantoin; Cys-Gly; Maltose; Maltotriose; N-Acetyl-D-glucosamine(anhydrous)N-Acetylmuramic acid; D Arabinose; Fe3+; L-Lysine; Ornithine; L-Aspartate; L-Phenylalanine; Potassium; L-Proline; Cellobiose; Methanol; Butanesulfonate; Butyrate (n-C4:0); Benzaldehyde; Benzoate; Calcium; 1,5-Diaminopentane; Choline sulfate; Citrate; Magnesium; Mn2+; Co2+; Zinc; Succinate; Formate; Oxalate; CO2; L-Carnitine; Cu2+; O2; L-Glutamate; Cytidine; Diacetyl; Deoxyadenosine; Decanoate (n-C10:0); Deoxycytidine; 2-Dehydro-3-deoxy-D-gluconate; D-Lactate; Deoxyribose; D-Serine; Deoxyuridine; D-Galacturonate; Octadecenoate (n-C18:1); Tetradecanoate (n-C14:0); Ethanolamine; Ethanesulfonate; Ethanol; H2; Fe2+; D-Fructose; Fumarate; Glycerophosphoglycerol; D-Galactose; D-Galactonate; Reduced glutathione; D-Gluconate; D Gluconate; D-Glucuronate; Glycine betaine; Glycolate; Glycerol; Oxidized glutathione; Hydrogen peroxide; Guanine; Hydrogen sulfide; Protoheme; Hexanesulfonate; L-Histidine; 4-Hydroxyphenylacetate; Hypoxanthine; Taurine; L-Isoleucine; Indole; Myo-Inositol; Isethionate; Lactose; L-alanine-L-glutamate; L-Lactate; Laminaribiose; Laminarin (n=30 repeat units, beta -1,3 glc); Maltoheptaose; D-Mannose; Two linked disacharide pentapeptide murein units (uncrosslinked, middle of chain); Two disacharide linked murein units, pentapeptide crosslinked tetrapeptide (A2pm->D-ala) (middle of chain); Two disacharide linked murein units, pentapeptide corsslinked tripeptide (A2pm->A2pm) (middle of chain); Three linked disacharide pentapeptide murein units (uncrosslinked, middle of chain); Three disacharide linked murein units (pentapeptide crosslinked tetrapeptide (A2pm->D-ala) tetrapeptide corsslinked tetrapeptide (A2pm->D-ala)) (middle of chain); Two disacharide linked murein units, tetrapeptide corsslinked tetrapeptide (A2pm->D-ala) (middle of chain); Three disacharide linked murein units (tetrapeptide crosslinked tetrapeptide (A2pm->D-ala) & tetrapeptide corsslinked tetrapeptide (A2pm->D-ala)) (middle of chain); Two linked disacharide pentapeptide and tetrapeptide murein units (uncrosslinked, middle of chain); Two linked disacharide tetrapeptide murein units (uncrosslinked, middle of chain); Two linked disacharide tetrapeptide and tripeptide murein units (uncrosslinked, middle of chain); Two linked disacharide pentapeptide and tripeptide murein units (uncrosslinked, middle of chain); Melibiose; L-Methionine; L Methionine S oxide; L methionine R oxide; D-Mannitol; Molybdate; Undecaprenyl-diphospho-N-acetylmuramoyl-(N-acetylglucosamine)-L-ala-D-glu-meso-2,6-diaminopimeloyl-D-ala-D-ala; Undecaprenyl diphosphate; Methanesulfonate; Nitrite; Nitrate; Nitric oxide; Uridine; Undecaprenyl diphosphate galactose-rhamnose-mannose-abequose-acetyl; Octanoate (n-C8:0).

Boundary reactions, extracellular space, both ways: Phenylacetic acid; Phthiocerol dimycocerosate A (Mtb); (R)-Pantothenate; Propionate (n-C3:0); L-Prolinylglycine; Pullulan (n=1200 repeat units, alpha-1,4 and alph-1,6 bounds); Pyridoxine; Pyruvate; Sulfate; Urate; L-Tryptophan; L-Tyrosine; L-Valine; Raffinose; Spermidine; D-Ribose; Sulfur; Sucrose; Sulfoacetate; Thiamin; Thymidine; Trimethylamine; Trimethylamine N-oxide; Toluene; Undecaprenyl phosphate; Uracil; Xanthine.

Boundary reactions, cytosol, leaves the system: Bis-molybdopterin guanine dinucleotide; 4-hydroxy-5-methyl-3(2H)-furanone; Siroheme.